Glycolysis / Gluconeogenesis in an organism or community that the file does not name
Subsystem of Bifidobacterium_SEED_model (itsamit/BovineGut), a genome-scale metabolic model of an organism or community that the file does not name. It holds 14 reactions and 14 genes.
The model file names no subsystems; reactions are grouped by the subsystem or pathway that their identifiers have in BiGG, VMH, KEGG or MetaCyc, so a group may be only a fragment of its pathway.

1. ITP oxaloacetate carboxy lyase adding ITP phosphoenolpyruvate forming (rxn00519_c0), EC 4.1.1.32
   Oxaloacetate + ITP <-> CO2 + Phosphoenolpyruvate + IDP  (cytosol_0)
   Genes: fig|6666666.1104739.peg.712

2. ATP pyruvate 2 O phosphotransferase (rxn00148_c0), EC 2.7.1.40
   ATP + Pyruvate <-> ADP + Phosphoenolpyruvate + H+  (cytosol_0)
   Genes: fig|6666666.1104739.peg.146

3. 2 phospho D glycerate hydro lyase phosphoenolpyruvate forming (rxn00459_c0), EC 4.2.1.11
   2-Phospho-D-glycerate <-> H2O + Phosphoenolpyruvate  (cytosol_0)
   Genes: fig|6666666.1104739.peg.113

4. D-Glyceraldehyde-3-phosphate:NAD+ oxidoreductase(phosphorylating) (rxn00781_c0), EC 1.2.1.12, 1.2.1.59
   NAD + Phosphate + Glyceraldehyde3-phosphate <-> NADH + H+ + 1,3-Bisphospho-D-glycerate  (cytosol_0)
   Genes: fig|6666666.1104739.peg.550

5. ATP:3-phospho-D-glycerate 1-phosphotransferase (rxn01100_c0), EC 2.7.2.3
   ATP + 3-Phosphoglycerate <-> ADP + 1,3-Bisphospho-D-glycerate  (cytosol_0)
   Genes: fig|6666666.1104739.peg.390

6. GTP oxaloacetate carboxy lyase adding GTPphosphoenolpyruvate forming (rxn00305_c0), EC 4.1.1.32
   Oxaloacetate + GTP -> CO2 + GDP + Phosphoenolpyruvate  (cytosol_0)
   Genes: fig|6666666.1104739.peg.712

7. (S)-Lactate:NAD+ oxidoreductase (rxn00499_c0), EC 1.1.1.27
   NAD + L-Lactate <-> NADH + Pyruvate + H+  (cytosol_0)
   Genes: fig|6666666.1104739.peg.590 or fig|6666666.1104739.peg.590

8. pyruvate thiamin diphosphate acetaldehydetransferase decarboxylating (rxn00011_c0), EC 1.2.4.1, 2.2.1.6, 4.1.1.1
   Pyruvate + TPP + H+ -> CO2 + 2-Hydroxyethyl-ThPP  (cytosol_0)
   Genes: (fig|6666666.1104739.peg.1572) and (fig|6666666.1104739.peg.1573)

9. D glyceraldehyde 3 phosphate aldose ketose isomerase (rxn00747_c0), EC 5.3.1.1
   Glyceraldehyde3-phosphate <-> Glycerone-phosphate  (cytosol_0)
   Genes: fig|6666666.1104739.peg.391

10. 2-Phospho-D-glycerate 2,3-phosphomutase (rxn01106_c0), EC 5.4.2.1, 5.4.2.11, 5.4.2.12
   2-Phospho-D-glycerate <-> 3-Phosphoglycerate  (cytosol_0)
   Genes: fig|6666666.1104739.peg.888

11. Ethanol:NAD+ oxidoreductase (rxn00543_c0), EC 1.1.1.1, 1.1.1.71
   NAD + Ethanol <-> NADH + H+ + Acetaldehyde  (cytosol_0)
   Genes: fig|6666666.1104739.peg.953 or fig|6666666.1104739.peg.953

12. alpha-D-Glucose 1-phosphate 1,6-phosphomutase (rxn00704_c0), EC 5.4.2.2, 5.4.2.5
   Glucose-1-phosphate <-> D-glucose-6-phosphate  (cytosol_0)
   Genes: fig|6666666.1104739.peg.905 or fig|6666666.1104739.peg.131

13. alpha-D-Glucose 6-phosphate ketol-isomerase (rxn01977_c0), EC 5.1.3.15, 5.3.1.9
   D-glucose-6-phosphate <-> beta-D-Glucose 6-phosphate  (cytosol_0)
   Genes: fig|6666666.1104739.peg.1931

14. beta-D-Glucose 6-phosphate ketol-isomerase (rxn02380_c0), EC 5.3.1.9
   beta-D-Glucose 6-phosphate <-> D-fructose-6-phosphate  (cytosol_0)
   Genes: fig|6666666.1104739.peg.1931